One subsystem of iJO1366_ENGINEERED (hscotthinton/COBRApy-based_Metabolic_Modeling_Course), a genome-scale metabolic model of Escherichia coli str. K-12 substr. MG1655: 112 reactions and 82 genes.

reaction | equation | compartment | EC | gene rule | PMID
silver transport out via proton antiport | silver [cytoplasm] + H+ [extracellular] => silver [extracellular] + H+ [cytoplasm] | several | - | cusC and cusF and cusB and cusA | -
aerobactin reductase | FADH2 + 2 Aerobactin => 2 aerobactin minus Fe3 + 2 H+ + FAD + 2 Fe2+ | cytoplasm | - | - | -
aerobactin secretion (to periplasm) | aerobactin minus Fe3 [cytoplasm] + H+ [periplasm] => H+ [cytoplasm] + aerobactin minus Fe3 [periplasm] | several | - | - | -
iron (Fe+2) transport out via proton antiport (periplasm) | Fe2+ [cytoplasm] + H+ [periplasm] => Fe2+ [periplasm] + H+ [cytoplasm] | several | - | fieF | -
iron (II) transport via ABC system (periplasm) | H2O [cytoplasm] + Fe2+ [periplasm] + ATP [cytoplasm] => Phosphate [cytoplasm] + H+ [cytoplasm] + ADP [cytoplasm] + Fe2+ [cytoplasm] | several | - | feoB | -
iron (II) transport in via proton symport (periplasm) | Fe2+ [periplasm] + H+ [periplasm] => H+ [cytoplasm] + Fe2+ [cytoplasm] | several | - | mntH | -
iron (+2) transport in via permease (no H+) | Fe2+ [periplasm] => Fe2+ [cytoplasm] | several | - | zupT | -
ferroxidase | O2 + 4 Fe2+ + 4 H+ => 2 H2O + 4 Fe3+ | periplasm | 1.16.3.1 | cueO | -
iron (III) transport via ABC system (periplasm to cytoplasm) | Fe3+ [periplasm] + H2O [cytoplasm] + ATP [cytoplasm] => Phosphate [cytoplasm] + H+ [cytoplasm] + ADP [cytoplasm] + Fe3+ [cytoplasm] | several | 3.6.3.30 | - | -
aerobactin reductase | 2 Aerobactin + Reduced FMN => 2 aerobactin minus Fe3 + FMN + 2 H+ + 2 Fe2+ | cytoplasm | - | - | -
aerobactin reductase | Reduced riboflavin + 2 Aerobactin => 2 aerobactin minus Fe3 + Riboflavin + 2 H+ + 2 Fe2+ | cytoplasm | - | - | -
aerobactin Fe-loading reaction (spontaneous) | aerobactin minus Fe3 + Fe3+ => Aerobactin | extracellular | - | none (spontaneous) | -
calcium (Ca+2) transport out via proton antiport (periplasm) | Calcium [cytoplasm] + H+ [periplasm] => H+ [cytoplasm] + Calcium [periplasm] | several | - | chaA | -
calcium / sodium antiporter (1:1) | Calcium [cytoplasm] + Sodium [periplasm] <=> Sodium [cytoplasm] + Calcium [periplasm] | several | - | yrbG | -
chloride transport out via proton antiport (2:1) (periplasm) | 2 Chloride [periplasm] + H+ [cytoplasm] => 2 Chloride [cytoplasm] + H+ [periplasm] | several | - | clcA or clcB | -
coprogen(Fe(III)) reductase | FADH2 + 2 coprogen => 2 coprogen unloaded (no Fe(III)) + 2 H+ + FAD + 2 Fe2+ | cytoplasm | - | - | -
coprogen unloaded secretion | coprogen unloaded (no Fe(III)) [cytoplasm] + H+ [periplasm] => coprogen unloaded (no Fe(III)) [periplasm] + H+ [cytoplasm] | several | - | - | -
coprogen unloaded secretion (extracellular) | H+ [periplasm] + coprogen unloaded (no Fe(III)) [periplasm] => coprogen unloaded (no Fe(III)) [extracellular] + H+ [cytoplasm] | several | - | - | -
coprogen Fe-loading reaction (spontaneaous) | coprogen unloaded (no Fe(III)) + Fe3+ => coprogen | extracellular | - | none (spontaneous) | -
coprogen(Fe(III)) reductase | 2 coprogen + Reduced FMN => FMN + 2 H+ + 2 coprogen unloaded (no Fe(III)) + 2 Fe2+ | cytoplasm | - | - | -
coprogen(Fe(III)) reductase | 2 coprogen + Reduced riboflavin => Riboflavin + 2 H+ + 2 coprogen unloaded (no Fe(III)) + 2 Fe2+ | cytoplasm | - | - | -
Copper (Cu +1) ABC transporter (periplasm) | Cu+ [cytoplasm] + ATP [cytoplasm] + H2O [cytoplasm] => Phosphate [cytoplasm] + H+ [cytoplasm] + ADP [cytoplasm] + Cu+ [periplasm] | several | 3.6.3.54 | copA | -
Cuprous Oxidase (Cu+1) | 4 H+ + 4 Cu+ + O2 => 4 Cu2+ + 2 H2O | periplasm | 1.16.3 | cueO | -
copper transport in via permease (no H+) | Cu2+ [periplasm] => Cu2+ [cytoplasm] | several | - | zupT | -
Copper (Cu+2) ABC transporter (periplasm) | Cu2+ [cytoplasm] + ATP [cytoplasm] + H2O [cytoplasm] => Phosphate [cytoplasm] + H+ [cytoplasm] + Cu2+ [periplasm] + ADP [cytoplasm] | several | 3.6.3, 3.6.3.4 | zntA | -
Cyanide sulfurtransferase (periplasmic) | Hydrogen cyanide + Thiosulfate => H+ + Thiocyanate + Sulfite | periplasm | 2.8.1.1 | pspE | -
FMNH2-dependent monooxygenase | Isethionic acid + O2 + Reduced FMN => FMN + Sulfite + H+ + H2O + Glycolaldehyde | cytoplasm | 1.14.14.5 | ssuD | -
FMNH2-dependent monooxygenase (methanesulfonate) | methanesulfonate + Reduced FMN + O2 => FMN + Sulfite + H+ + Formaldehyde + H2O | cytoplasm | 1.14.14.34, 1.14.14.5, 1.14.14. | ssuD | -
FMNH2-dependent monooxygenase (ethanesulfonate) | O2 + ethanesulfonate + Reduced FMN => Sulfite + Acetaldehyde + H+ + H2O + FMN | cytoplasm | - | ssuD | -
FMNH2-dependent monooxygenase (butanesulfonate) | butanesulfonate + O2 + Reduced FMN => Sulfite + Butanal + H+ + H2O + FMN | cytoplasm | 1.14.14.5 | ssuD | -
FMNH2-dependent monooxygenase (sulfoacetate) | O2 + sulfoacetate + Reduced FMN => Sulfite + Glyoxylate + H+ + H2O + FMN | cytoplasm | - | ssuD | -
iron transport from ferric-dicitrate via ABC system (periplasm) | Fe(III)dicitrate [periplasm] + H2O [cytoplasm] + ATP [cytoplasm] => Phosphate [cytoplasm] + H+ [cytoplasm] + ADP [cytoplasm] + 2 Citrate [cytoplasm] + Fe3+ [cytoplasm] | several | - | fecB and fecC and fecD and fecE | -
ferric 2,3-dihydroxybenzoylserine transport via ABC system (periplasm) | ferric 2,3-dihydroxybenzoylserine [periplasm] + H2O [cytoplasm] + ATP [cytoplasm] => ferric 2,3-dihydroxybenzoylserine [cytoplasm] + Phosphate [cytoplasm] + H+ [cytoplasm] + ADP [cytoplasm] | several | - | fepB and fepC and fepD and fepG | -
release of Fe(III) from ferric 2,3-dihydroxybenzoylserine | ferric 2,3-dihydroxybenzoylserine => 2,3-dihydroxybenzoylserine + Fe3+ | cytoplasm | - | - | -
ferric-dicitrate transport via ABC system (periplasm) | Fe(III)hydroxamate [periplasm] + H2O [cytoplasm] + ATP [cytoplasm] => Phosphate [cytoplasm] + H+ [cytoplasm] + ADP [cytoplasm] + Fe(III)hydroxamate [cytoplasm] | several | - | fhuB and fhuC and fhuD | -
Fe(III)hydroxamate reductase | FADH2 + 2 Fe(III)hydroxamate => 2 Fe(III)hydoxamate, unloaded + 2 H+ + FAD + 2 Fe2+ | cytoplasm | - | - | -
Fe(III)hydroxamate unloaded secretion | Fe(III)hydoxamate, unloaded [cytoplasm] + H+ [periplasm] => H+ [cytoplasm] + Fe(III)hydoxamate, unloaded [periplasm] | several | - | - | -
Fe(III)hydroxamate unloaded secretion (extracellular) | Fe(III)hydoxamate, unloaded [periplasm] + H+ [periplasm] => Fe(III)hydoxamate, unloaded [extracellular] + H+ [cytoplasm] | several | - | - | -
Fe(III) hydroxamate Fe-loading reaction (spontaneaous) | Fe3+ + Fe(III)hydoxamate, unloaded => Fe(III)hydroxamate | extracellular | - | none (spontaneous) | -
Fe(III)hydroxamate reductase | 2 Fe(III)hydroxamate + Reduced FMN => FMN + 2 Fe(III)hydoxamate, unloaded + 2 H+ + 2 Fe2+ | cytoplasm | - | - | -
Fe(III)hydroxamate reductase | Reduced riboflavin + 2 Fe(III)hydroxamate => Riboflavin + 2 H+ + 2 Fe2+ + 2 Fe(III)hydoxamate, unloaded | cytoplasm | - | - | -
ferrichrome transport via ABC system (periplasm) | Ferrichrome [periplasm] + H2O [cytoplasm] + ATP [cytoplasm] => Ferrichrome [cytoplasm] + H+ [cytoplasm] + ADP [cytoplasm] + Phosphate [cytoplasm] | several | 3.6.3.34 | fhuB and fhuC and fhuD | -
Ferrichrome reductase | FADH2 + 2 Ferrichrome => 2 Ferrichrome minus Fe(III) + 2 H+ + FAD + 2 Fe2+ | cytoplasm | - | - | -
ferrichrome (minus Fe) secretion (to periplasm) | Ferrichrome minus Fe(III) [cytoplasm] + H+ [periplasm] => H+ [cytoplasm] + Ferrichrome minus Fe(III) [periplasm] | several | - | - | -
ferrichrome (minus Fe) secretion (to extracellular) | Ferrichrome minus Fe(III) [periplasm] + H+ [periplasm] => Ferrichrome minus Fe(III) [extracellular] + H+ [cytoplasm] | several | - | - | -
ferrichrome Fe(III)-loading reaction (spontaneous) | Ferrichrome minus Fe(III) + Fe3+ => Ferrichrome | extracellular | - | none (spontaneous) | -
Ferrichrome reductase | 2 Ferrichrome + Reduced FMN => 2 Ferrichrome minus Fe(III) + FMN + 2 H+ + 2 Fe2+ | cytoplasm | - | - | -
Ferrichrome reductase | 2 Ferrichrome + Reduced riboflavin => 2 Ferrichrome minus Fe(III) + Riboflavin + 2 H+ + 2 Fe2+ | cytoplasm | - | - | -
Fe-enterobactin transport via ABC system (periplasm) | Fe-enterobactin [periplasm] + H2O [cytoplasm] + ATP [cytoplasm] => Fe-enterobactin [cytoplasm] + Phosphate [cytoplasm] + H+ [cytoplasm] + ADP [cytoplasm] | several | 3.6.3.34 | fepB and fepC and fepD and fepG | -
Enterochelin Esterase (Fe containing) | Fe-enterobactin + 3 H2O => Fe3+ + 3 2,3-dihydroxybenzoylserine + 3 H+ | cytoplasm | - | fes | -
Fe-enterobactin reduction (Fe(III)-unloading) | 2 Fe-enterobactin + FADH2 => 2 Enterochelin + 2 H+ + FAD + 2 Fe2+ | cytoplasm | - | - | -
Enterochelin Esterase | Enterochelin + 3 H2O => 3 2,3-dihydroxybenzoylserine + 3 H+ | cytoplasm | 3.1.1 | fes | -
Fe-enterobactin reduction (Fe(III)-unloading) | 2 Fe-enterobactin + Reduced FMN => 2 Enterochelin + FMN + 2 H+ + 2 Fe2+ | cytoplasm | - | - | -
Fe-enterobactin reduction (Fe(III)-unloading) | 2 Fe-enterobactin + Reduced riboflavin => 2 Enterochelin + Riboflavin + 2 H+ + 2 Fe2+ | cytoplasm | - | - | -
enterochelin transport (secretion periplasm) | Enterochelin [periplasm] + H+ [periplasm] => Enterochelin [extracellular] + H+ [cytoplasm] | several | - | tolC | -
enterobactin Fe(III) binding (spontaneous) | Fe3+ + Enterochelin => Fe-enterobactin | extracellular | - | none (spontaneous) | -
ferroxamine transport via ABC system (periplasm) | ferroxamine [periplasm] + H2O [cytoplasm] + ATP [cytoplasm] => Phosphate [cytoplasm] + H+ [cytoplasm] + ferroxamine [cytoplasm] + ADP [cytoplasm] | several | - | fhuB and fhuC and fhuD | -
ferroxamine reductase | FADH2 + 2 ferroxamine => 2 ferroxamine minus Fe(3) + 2 H+ + FAD + 2 Fe2+ | cytoplasm | - | fhuF | -
ferroxamine (minus Fe3) secretion (to periplasm) | H+ [periplasm] + ferroxamine minus Fe(3) [cytoplasm] => H+ [cytoplasm] + ferroxamine minus Fe(3) [periplasm] | several | - | - | -
ferroxamine (minus Fe3) secretion (to extracellular) | H+ [periplasm] + ferroxamine minus Fe(3) [periplasm] => ferroxamine minus Fe(3) [extracellular] + H+ [cytoplasm] | several | - | - | -
ferroxamine Fe3-loading reaction (spontaneous) | ferroxamine minus Fe(3) + Fe3+ => ferroxamine | extracellular | - | none (spontaneous) | -
ferroxamine reductase | Reduced FMN + 2 ferroxamine => FMN + 2 ferroxamine minus Fe(3) + 2 H+ + 2 Fe2+ | cytoplasm | - | fhuF | -
ferroxamine reductase | Reduced riboflavin + 2 ferroxamine => 2 ferroxamine minus Fe(3) + 2 H+ + 2 Fe2+ + Riboflavin | cytoplasm | - | fhuF | -
Hydrogen sulfide oxidation | 2 O2 + Hydrogen sulfide => Sulfate + 2 H+ | cytoplasm | - | - | -
Mercury (Hg+2) ABC transporter (periplasm) | Hg2+ [cytoplasm] + H2O [cytoplasm] + ATP [cytoplasm] => Hg2+ [periplasm] + Phosphate [cytoplasm] + H+ [cytoplasm] + ADP [cytoplasm] | several | - | zntA | -
mercury (Hg+2) transport out via proton antiport (periplasm) | H+ [periplasm] + Hg2+ [cytoplasm] => Hg2+ [periplasm] + H+ [cytoplasm] | several | - | fieF | -
magnesium (Mg+2) transport in/out via proton antiport (periplasm) | magnesium [periplasm] + 2 H+ [cytoplasm] <=> magnesium [cytoplasm] + 2 H+ [periplasm] | several | - | - | -
magnesium (+2) transport in via diffusion | magnesium [periplasm] => magnesium [cytoplasm] | several | - | corA | -
Magnesium (Mg+2) ABC transporter (ubtake, periplasm) | H2O [cytoplasm] + magnesium [periplasm] + ATP [cytoplasm] => Phosphate [cytoplasm] + H+ [cytoplasm] + ADP [cytoplasm] + magnesium [cytoplasm] | several | 3.6.3.2 | mgtA | -
molybdate transport via ABC system (periplasm) | Molybdate [periplasm] + ATP [cytoplasm] + H2O [cytoplasm] => Molybdate [cytoplasm] + Phosphate [cytoplasm] + H+ [cytoplasm] + ADP [cytoplasm] | several | 3.6.3.29 | (modA and modB and modC) or (cysA and cysU and cysW and sbp) or (cysA and cysP and cysU and cysW) | -
nitrious oxide transport (diffusion) | Nitrous oxide [periplasm] <=> Nitrous oxide [cytoplasm] | several | - | none (spontaneous) | -
sodium proton antiporter (H:NA is 1.5) (periplasm) | 3 H+ [periplasm] + 2 Sodium [cytoplasm] => 2 Sodium [periplasm] + 3 H+ [cytoplasm] | several | - | nhaB | -
sodium proton antiporter (H:NA is 2) (periplasm) | 2 H+ [periplasm] + Sodium [cytoplasm] => Sodium [periplasm] + 2 H+ [cytoplasm] | several | - | nhaA | -
sodium transport out via proton antiport (cytoplasm to periplasm) | H+ [periplasm] + Sodium [cytoplasm] => Sodium [periplasm] + H+ [cytoplasm] | several | - | mdfA or chaA | -
ammonia reversible transport (periplasm) | Ammonium [periplasm] <=> Ammonium [cytoplasm] | several | - | amtB (can also be spontaneous) | -
NO transport (diffusion) | Nitric oxide [periplasm] <=> Nitric oxide [cytoplasm] | several | - | none (spontaneous) | -
o2 transport via diffusion (periplasm) | O2 [periplasm] <=> O2 [cytoplasm] | several | - | none (spontaneous) | -
phosphate reversible transport via symport (periplasm) | H+ [periplasm] + Phosphate [periplasm] <=> Phosphate [cytoplasm] + H+ [cytoplasm] | several | - | pitB or pitA | -
phosphate transport via ABC system (uptake, periplasm) | ATP [cytoplasm] + H2O [cytoplasm] + Phosphate [periplasm] => 2 Phosphate [cytoplasm] + H+ [cytoplasm] + ADP [cytoplasm] | several | 3.6.3.27 | pstA and pstB and pstC and pstS | -
selenate transport via proton symport (periplasm) | 2 H+ [periplasm] + Selenate [periplasm] => Selenate [cytoplasm] + 2 H+ [cytoplasm] | several | - | cysA and cysP and cysU and cysW | -
selenate reductase | Selenate + Menaquinol 8 => selenite + Menaquinone 8 + H2O | cytoplasm | - | ynfE and ynfF and ynfG and ynfH | -
selenate glutathione reductase | selenite + 4 Reduced glutathione + 2 H+ => Oxidized glutathione + 3 H2O + Selenodiglutathione | cytoplasm | - | - | -
selenate glutathione reductase II | NADPH + H+ + Selenodiglutathione => Glutathiolselenolate + Reduced glutathione + NADP+ | cytoplasm | - | - | -
selenate glutathione reductase III | Glutathiolselenolate + NADPH => NADP+ + Selenide + Reduced glutathione | cytoplasm | - | - | -
arsenate reductase | 2 Reduced glutathione + arsenate => Oxidized glutathione + arsenite + H2O | cytoplasm | 1.20.4.1 | arsC and grxB | -
selenite transport via proton symport (periplasm) | H+ [periplasm] + selenite [periplasm] => selenite [cytoplasm] + H+ [cytoplasm] | several | - | cysA and cysP and cysU and cysW | -
SO2 transport via diffusion (periplasm) | sulfur dioxide [periplasm] <=> sulfur dioxide [cytoplasm] | several | - | none (spontaneous) | -
sulfate transport in via proton symport (periplasm to cytoplasm) | Sulfate [periplasm] + H+ [periplasm] => Sulfate [cytoplasm] + H+ [cytoplasm] | several | - | dauA | -
sulfate transport via ABC system (periplasm) | ATP [cytoplasm] + H2O [cytoplasm] + Sulfate [periplasm] => Phosphate [cytoplasm] + H+ [cytoplasm] + ADP [cytoplasm] + Sulfate [cytoplasm] | several | 3.6.3.25 | (cysA and cysP and cysU and cysW) or (modA and modB and modC) or (cysA and cysU and cysW and sbp) | -
thiosulfate transport via ABC system (periplasm) | Thiosulfate [periplasm] + H2O [cytoplasm] + ATP [cytoplasm] => Phosphate [cytoplasm] + Thiosulfate [cytoplasm] + H+ [cytoplasm] + ADP [cytoplasm] | several | 3.6.3.25 | (cysA and cysP and cysU and cysW) or (cysA and cysU and cysW and sbp) | -
tungstate transport via ABC system (periplasm) | tungstate [periplasm] + H2O [cytoplasm] + ATP [cytoplasm] => Phosphate [cytoplasm] + H+ [cytoplasm] + ADP [cytoplasm] + tungstate [cytoplasm] | several | 3.6.3.55 | modA and modB and modC | -
Cadmium (Cd+2) ABC transporter (periplasm) | Cadmium [cytoplasm] + H2O [cytoplasm] + ATP [cytoplasm] => Cadmium [periplasm] + Phosphate [cytoplasm] + H+ [cytoplasm] + ADP [cytoplasm] | several | 3.6.3.3, 3.6.3.46 | zntA | -
cadmium (+2) transport in via permease (no H+) | Cadmium [periplasm] => Cadmium [cytoplasm] | several | - | zupT | -
cadmium (Cd+2) transport out via proton antiport (periplasm) | H+ [periplasm] + Cadmium [cytoplasm] => H+ [cytoplasm] + Cadmium [periplasm] | several | - | fieF or zitB | -
Cobalt (Co+2) ABC transporter (periplasm) | ATP [cytoplasm] + Co2+ [cytoplasm] + H2O [cytoplasm] => Phosphate [cytoplasm] + H+ [cytoplasm] + ADP [cytoplasm] + Co2+ [periplasm] | several | - | zntA | -
cobalt transport in via permease (no H+) | Co2+ [periplasm] => Co2+ [cytoplasm] | several | - | zupT or corA | -
cobalt (Co+2) transport out via proton antiport (periplasm) | Co2+ [cytoplasm] + H+ [periplasm] => Co2+ [periplasm] + H+ [cytoplasm] | several | - | zitB or fieF | -
Potassium ABC transporter (periplasm) | potassium [periplasm] + ATP [cytoplasm] + H2O [cytoplasm] => Phosphate [cytoplasm] + H+ [cytoplasm] + ADP [cytoplasm] + potassium [cytoplasm] | several | 3.6.3.10, 3.6.3.12 | (kdpA and kdpB and kdpC) or (kdpA and kdpB and kdpC and kdpF) | -
potassium transport out via proton antiport (periplasm) | potassium [cytoplasm] + H+ [periplasm] => H+ [cytoplasm] + potassium [periplasm] | several | - | chaA or mdfA or kefB or kefC | -
potassium transport in via proton symport (periplasm) | potassium [periplasm] + H+ [periplasm] => potassium [cytoplasm] + H+ [cytoplasm] | several | - | (sapD and trkA and trkH) or kch or (sapD and trkA and trkG) or kup | -
manganese (Mn+2) transport out via proton antiport (periplasm) | Mn2+ [cytoplasm] + H+ [periplasm] => Mn2+ [periplasm] + H+ [cytoplasm] | several | - | fieF or zitB | -
manganese transport in via permease (no H+) | Mn2+ [periplasm] => Mn2+ [cytoplasm] | several | - | zupT | -
Nickle (Ni+2) ABC transporter (periplasm) | nickel [cytoplasm] + H2O [cytoplasm] + ATP [cytoplasm] => nickel [periplasm] + Phosphate [cytoplasm] + H+ [cytoplasm] + ADP [cytoplasm] | several | 3.6.3.24 | zntA | -
nickel (+2) transport in via permease (no H+) | nickel [periplasm] => nickel [cytoplasm] | several | - | corA | -
nickle (Ni+2) transport out via proton antiport (periplasm) | nickel [cytoplasm] + H+ [periplasm] => H+ [cytoplasm] + nickel [periplasm] | several | - | fieF or zitB | -
nickel transport via ABC system (uptake, periplasm) | nickel [periplasm] + H2O [cytoplasm] + ATP [cytoplasm] => nickel [cytoplasm] + Phosphate [cytoplasm] + H+ [cytoplasm] + ADP [cytoplasm] | several | 3.6.3.24 | (nikA and nikB and nikC and nikD and nikE) or mgtA | -
nitrite transport in via proton symport, reversible (periplasm) | Nitrite [periplasm] + H+ [periplasm] <=> H+ [cytoplasm] + Nitrite [cytoplasm] | several | - | nirC or narK | -
nitrate transport in via nitrite antiport (periplasm) | Nitrate [periplasm] + Nitrite [cytoplasm] => Nitrate [cytoplasm] + Nitrite [periplasm] | several | - | narK or narU | -
Zinc (Zn+2) ABC transporter, efflux (periplasm) | Zinc [cytoplasm] + ATP [cytoplasm] + H2O [cytoplasm] => Phosphate [cytoplasm] + H+ [cytoplasm] + ADP [cytoplasm] + Zinc [periplasm] | several | 3.6.3.5 | zntA | -
zinc transport in via permease (no H+) | Zinc [periplasm] => Zinc [cytoplasm] | several | - | zupT | -
zinc (Zn+2) transport out via proton antiport (periplasm) | Zinc [cytoplasm] + H+ [periplasm] => H+ [cytoplasm] + Zinc [periplasm] | several | - | fieF or zitB | -
zinc (Zn+2) transport via ABC system (periplasm) | Zinc [periplasm] + ATP [cytoplasm] + H2O [cytoplasm] => Zinc [cytoplasm] + Phosphate [cytoplasm] + H+ [cytoplasm] + ADP [cytoplasm] | several | 3.6.3.5 | znuA and znuB and znuC | -

Genes: cusC, cusF, cusB, cusA, arsC, grxB, chaA, yrbG, zntA, fieF, zitB, zupT, clcA, clcB, corA, cueO, copA, pspE, fes, ssuD, feoB, mntH, fecB, fecC, fecD, fecE, fepB, fepC, fepD, fepG, fhuB, fhuC, fhuD, tolC, fhuF, kdpA, kdpB, kdpC, kdpF, sapD, trkA, trkH, kch, trkG, kup, mdfA, kefB, kefC, mgtA, modA, modB, modC, cysA, cysU, cysW, sbp, cysP, nhaB, nhaA, amtB, nikA, nikB, nikC, nikD, nikE, nirC, narK, narU, pitB, pitA, pstA, pstB, pstC, pstS, ynfE, ynfF, ynfG, ynfH, dauA, znuA, znuB, znuC

Subsystem: Inorganic Ion Transport and Metabolism